Path2Models BMID000000142028: Caprolactam degradation
Organism: Escherichia coli O157:H7 (strain TW14359 / EHEC)
2 reactions and 2 genes.
The model assigns no subsystems; reactions are grouped by the KEGG pathway of their KEGG reaction, so a group may be only a fragment of its pathway. Arrows are two-way because the pipeline did not curate directions.

- H(+) + NADH(2-) + 3-oxoadipyl-CoA(5-) ⇌ 3-hydroxyadipyl-CoA + NAD(+) in the intracellular. (S)-3-hydroxyacyl-CoA:NAD+ oxidoreductase (EC 1.1.1.157, 1.1.1.35), encoded by ECSP_3215 or ECSP_4899. KEGG R06941.
- H2O + 2,3-didehydroadipoyl-CoA ⇌ 3-hydroxyadipyl-CoA in the intracellular. (3S)-3-hydroxyacyl-CoA hydro-lyase (EC 4.2.1.17), encoded by ECSP_3215 or ECSP_4899. KEGG R06942.